iYLI647 (yanglu12/FBA_Analysis): Galactose metabolism
Organism: Yarrowia lipolytica CLIB122
10 reactions and 5 genes.

1. Epimelibiose galactohydrolase, EC 3.2.1.22
   H2O + Epimelibiose <-> D_Galactose + D_Mannose  (cytoplasm)

2. 1 alpha D Galactosyl myo inositol galactohydrolase, EC 3.2.1.22
   H2O + 1 alpha D Galactosyl myo inositol <-> D_Galactose + myo  (cytoplasm)

3. galactokinase
   ATP + D_Galactose -> H + ADP + alpha D Galactose 1 phosphate  (cytoplasm)
   Genes: YALI0C13090g

4. galactose 1 phosphate uridylyltransferase, EC 2.7.7.10, 2.7.7.64
   H + UTP + alpha D Galactose 1 phosphate -> Diphosphate + UDPgalactose  (cytoplasm)

5. UDPglucose 4 epimerase, EC 5.1.3.2
   UDPglucose <-> UDPgalactose  (cytoplasm)
   Genes: YALI0E26829g

6. UDPglucose hexose 1 phosphate uridylyltransferase, EC 2.7.7.12
   UDPglucose + alpha D Galactose 1 phosphate -> UDPgalactose + D Glucose 1 phosphate  (cytoplasm)
   Genes: YALI0F23947g

7. UTP glucose 1 phosphate uridylyltransferase
   H + UTP + D Glucose 1 phosphate <-> UDPglucose + Diphosphate  (cytoplasm)
   Genes: YALI0A02310g

8. Galactosylglycerol galactohydrolase, EC 3.2.1.22
   H2O + Galactosylglycerol <-> Glycerol + D_Galactose  (cytoplasm)

9. a galactosidase melibiose, EC 3.2.1.22
   H2O + Melibiose -> D_Glucose + D_Galactose  (cytoplasm)

10. alpha glucosidase, EC 3.2.1.20
   H2O + Maltose -> 2 D_Glucose  (cytoplasm)
   Genes: (YALI0C06798g) or (YALI0C06798g)

Genes: YALI0C13090g, YALI0A02310g, YALI0C06798g, YALI0E26829g, YALI0F23947g